Pentose phosphate pathway in Kallipyga massiliensis ph2
Subsystem of AGORA 1.03 Kallipyga massiliensis ph2, a genome-scale metabolic model of Kallipyga massiliensis ph2. It holds 13 reactions and 13 genes.

reaction | equation | compartment | EC | gene rule | PMID
Deoxyribokinase | ATP + 2-deoxy-D-ribose -> 2-deoxy-D-ribose 5-phosphate(2-) + ADP + H+ | cytosol | 2.7.1.15 | g.206992.CDS.516 or g.206992.CDS.356 | -
2-Deoxy-D-ribose-5-phosphate acetaldehyde-lyase | 2-deoxy-D-ribose 5-phosphate(2-) <-> acetaldehyde + Glyceraldehyde 3-phosphate | cytosol | - | g.206992.CDS.1085 | -
Transaldolase | Glyceraldehyde 3-phosphate + Sedoheptulose 7-phosphate <-> D-Erythrose 4-phosphate + D-Fructose 6-phosphate | cytosol | 2.2.1.2 | g.206992.CDS.402 | -
Sedoheptulose 1,7-bisphosphate D-glyceraldehyde-3-phosphate-lyase | Sedoheptulose 1,7-bisphosphate <-> Dihydroxyacetone phosphate + D-Erythrose 4-phosphate | cytosol | 4.1.2, 4.1.2.13 | g.206992.CDS.294 or g.206992.CDS.1023 | -
Transketolase | D-Erythrose 4-phosphate + D-xylulose 5-phosphate(2-) <-> D-Fructose 6-phosphate + Glyceraldehyde 3-phosphate | cytosol | 2.2.1.1 | g.206992.CDS.801 | -
Transketolase | alpha-D-Ribose 5-phosphate + D-xylulose 5-phosphate(2-) <-> Glyceraldehyde 3-phosphate + Sedoheptulose 7-phosphate | cytosol | 2.2.1.1 | g.206992.CDS.801 | -
ATPSedoheptulose 7-phosphate 1-phosphotransferase | ATP + Sedoheptulose 7-phosphate -> ADP + H+ + Sedoheptulose 1,7-bisphosphate | cytosol | 2.7.1, 2.7.1.11 | g.206992.CDS.1616 or g.206992.CDS.166 | -
Phosphopentomutase | alpha-D-Ribose 1-phosphate <-> alpha-D-Ribose 5-phosphate | cytosol | 5.4.2, 5.4.2.2, 5.4.2.7 | - | -
Phosphoribosylpyrophosphate Synthetase | ATP + alpha-D-Ribose 5-phosphate <-> AMP + H+ + 5-Phospho-alpha-D-ribose 1-diphosphate | cytosol | 2.7.6.1 | g.206992.CDS.1609 | -
Ribose-5-Phosphate Isomerase | alpha-D-Ribose 5-phosphate <-> D-ribulose 5-phosphate(2-) | cytosol | 5.3.1.6 | g.206992.CDS.326 | -
Ribulose 5-Phosphate 3-Epimerase | D-ribulose 5-phosphate(2-) <-> D-xylulose 5-phosphate(2-) | cytosol | 5.1.3.1 | g.206992.CDS.1546 | -
Ribokinase | ATP + D-ribose -> ADP + H+ + alpha-D-Ribose 5-phosphate | cytosol | 2.7.1.15 | g.206992.CDS.516 or g.206992.CDS.356 | -
Xylulokinase | ATP + D-xylulose -> ADP + H+ + D-xylulose 5-phosphate(2-) | cytosol | 2.7.1.17 | g.206992.CDS.61 | -